Selenocompound metabolism - Campylobacter fetus subsp. fetus 04/554
KEGG pathway cft00450
Organism: Campylobacter fetus subsp. fetus 04/554 (Prokaryotes > Bacteria > Campylobacterota > Campylobacter)
The steps and any description are KEGG's general ones. This genome's genes are matched to them by orthology.
Class: Metabolism > Metabolism of other amino acids

[Reactions]
- Hydrogen selenide => Selenophosphoric acid. ATP + Hydrogen selenide + H2O <=> AMP + Selenophosphoric acid + Orthophosphate (R03595, EC 2.7.9.3). Catalysed by selenide, water dikinase: selD (CFF04554_0340).
- L-Seryl-tRNA(Sec) + Selenophosphoric acid => L-Selenocysteinyl-tRNA(Sec). L-Seryl-tRNA(Sec) + Selenophosphoric acid <=> L-Selenocysteinyl-tRNA(Sec) + Orthophosphate (R08219, EC 2.9.1.1). Catalysed by L-seryl-tRNA(Ser) seleniumtransferase: selA (CFF04554_1557).
- Selenate => Adenylyl selenate. ATP + Selenate <=> Diphosphate + Adenylyl selenate (R04929, EC 2.7.7.4). Catalysed by sulfate adenylyltransferase: sat (CFF04554_0406).
- Selenohomocysteine => L-Selenomethionine. Selenohomocysteine + 5-Methyltetrahydropteroyltri-L-glutamate <=> L-Selenomethionine + Tetrahydropteroyltri-L-glutamate (R09365, EC 2.1.1.14). Catalysed by 5-methyltetrahydropteroyltriglutamate--homocysteine methyltransferase: metE (CFF04554_0881).
- L-Selenomethionine => Selenomethionyl-tRNA(Met). ATP + L-Selenomethionine + tRNA(Met) <=> AMP + Diphosphate + Selenomethionyl-tRNA(Met) (R04773, EC 6.1.1.10). Catalysed by methionyl-tRNA synthetase: metS (CFF04554_0802).
- Selenite => Hydrogen selenide. Hydrogen selenide + 3 NADP+ + 3 H2O <=> Selenite + 3 NADPH + 5 H+ (R03596, EC 1.8.1.9). Catalysed by thioredoxin reductase (NADPH): trxB (CFF04554_0294), CFF04554_0628.
- Methylselenic acid => Methaneselenol. 2 NADPH + 2 H+ + Methylselenic acid <=> 2 NADP+ + 2 H2O + Methaneselenol (R09372, EC 1.8.1.9). Catalysed by thioredoxin reductase (NADPH): trxB, CFF04554_0628.
